One subsystem of AGORA2 Bacillus cereus IS845 00, a genome-scale metabolic model of Bacillus cereus IS845 00, version 2.01: 13 reactions and 24 genes.

1. Acetyl-CoA:acetoacetyl-CoA transferase, reversible, EC 2.8.3.8
   Acetoacetyl-CoA + Acetate ⇌ Acetoacetate + Acetyl-CoA  (cytosol)
   Genes: IGS_RS20730 and IGS_RS20735

2. (R)-3-Hydroxybutanoate:NAD+ oxidoreductase, EC 1.1.1.30
   (R)-3-hydroxybutyrate + NAD+ ⇌ Acetoacetate + H+ + NADH  (cytosol)
   Genes: IGS_RS00500 or WP_000258438.1

3. acetoin dehydrogenase complex, EC 2.3.1.190
   (R)-Acetoin + CoA + NAD+ ⇌ Acetaldehyde + Acetyl-CoA + H+ + NADH  (cytosol)
   Genes: IGS_RS18720 and IGS_RS18715 and IGS_RS18725 and IGS_RS18730

4. Acetyl-CoA:butyrate-CoA transferase, reversible, EC 2.8.3.8
   Acetate + Butanoyl-CoA ⇌ Acetyl-CoA + Butyrate  (cytosol)
   Genes: IGS_RS20730 and IGS_RS20735

5. Butyrate kinase, reversible, EC 2.7.2.7
   ATP + Butyrate ⇌ ADP + Butanoyl phosphate  (cytosol)
   Genes: WP_000115774.1 or IGS_RS01185

6. acetolactate decarboxylase, EC 4.1.1.5
   (S)-2-Acetolactate + H+ → (R)-Acetoin + CO2  (cytosol)
   Genes: WP_000215015.1 or IGS_RS12460

7. R R butanediol dehydrogenase, EC 1.1.1.4
   R R 2 3 Butanediol + NAD+ ⇌ (R)-Acetoin + H+ + NADH  (cytosol)
   Genes: IGS_RS11290

8. Glutaconyl-1-CoA carboxy-lyase
   Glutaconoyl-CoA ⇌ crotonoyl-CoA(4-) + CO2  (cytosol)
   Genes: WP_002027713.1

9. acyl-CoA dehydrogenase (butanoyl-CoA), EC 1.3.8.1
   crotonoyl-CoA(4-) + H+ + NADH ⇌ Butanoyl-CoA + NAD+  (cytosol)
   Genes: IGS_RS05400 or IGS_RS17250 or IGS_RS07145 or IGS_RS07140 or IGS_RS20495

10. acyl-CoA dehydrogenase (butanoyl-CoA)
   Butanoyl-CoA + FAD → crotonoyl-CoA(4-) + FADH2  (cytosol)
   Genes: IGS_RS19765

11. Hydroxymethylglutaryl-CoA lyase, EC 4.1.3.4
   Hydroxymethylglutaryl-CoA → Acetoacetate + Acetyl-CoA  (cytosol)
   Genes: IGS_RS19750 or WP_000775430.1

12. acetoacetyl-CoA reductase reversible
   Acetoacetyl-CoA + H+ + NADPH → (S)-3-hydroxybutanoyl-CoA(4-) + NADP+  (cytosol)
   Genes: (IGS_RS07150 or WP_000538851.1) or (IGS_RS07150 or WP_000538851.1)

13. (S,S)-Butane-2,3-diol:NAD+ oxidoreductase, EC 1.1.1.76
   (S,S)-2,3-Butanediol + NAD+ ⇌ (S)-Acetoin + H+ + NADH  (cytosol)
   Genes: IGS_RS11290

Genes: IGS_RS20730, IGS_RS20735, WP_000215015.1, IGS_RS12460, IGS_RS05400, IGS_RS17250, IGS_RS07145, IGS_RS07140, IGS_RS20495, IGS_RS19765, IGS_RS18720, IGS_RS18715, IGS_RS18725, IGS_RS18730, IGS_RS00500, WP_000258438.1, IGS_RS11290, WP_000115774.1, IGS_RS01185, WP_002027713.1, IGS_RS19750, WP_000775430.1, IGS_RS07150, WP_000538851.1

Subsystem: Butanoate metabolism